12633 (SBRG/Pseudomonas_putida_GEMs): Starch and sucrose metabolism
Organism: an organism or community that the file does not name
4 reactions and 3 genes.
The model file names no subsystems; reactions are grouped by the subsystem or pathway that their identifiers have in BiGG, VMH, KEGG or MetaCyc, so a group may be only a fragment of its pathway.

1. maltosyltransferase 4 units specific
   2 Alpha-maltose 1-phosphate -> Glycogen 4 units linear glucan + 2 Phosphate  (cytosol)
   Genes: PP_4060

2. 1 4 alpha glucan branching enzyme glyg4n bglyg4n, EC 2.4.1.18
   Glycogen 4 units linear glucan -> Branching glycogen 4 units  (cytosol)
   Genes: PP_4058

3. glycogen phosphorylase 4 units, EC 2.4.1.1
   Branching glycogen 4 units + 4 Phosphate -> 4 D-Glucose 1-phosphate  (cytosol)
   Genes: PP_5041

4. glycogen phosphorylase 4 units, EC 2.4.1.1
   Glycogen 4 units linear glucan + 4 Phosphate -> 4 D-Glucose 1-phosphate  (cytosol)
   Genes: PP_5041